Phenylalanine metabolism in Staphylococcus aureus subsp. aureus USA300_FPR3757
Subsystem of Path2Models BMID000000140897, a genome-scale metabolic model of Staphylococcus aureus subsp. aureus USA300_FPR3757. It holds 7 reactions and 5 genes.
The model assigns no subsystems; reactions are grouped by the KEGG pathway of their KEGG reaction, so a group may be only a fragment of its pathway. Arrows are two-way because the pipeline did not curate directions.

reaction | equation | compartment | EC | gene rule | PMID
MNXR32168_i: L-Phenylalanine:2-oxoglutarate aminotransferase | 2-oxoglutarate + L-phenylalanine <-> keto-phenylpyruvate + L-glutamate | intracellular | 2.6.1.1, 2.6.1.24, 2.6.1.42, 2.6.1.5, 2.6.1.57, 2.6.1.58, 2.6.1.60, 2.6.1.7, 2.6.1.9 | SAUSA300_0708 or SAUSA300_2610 | -
MNXR14849_i: D-Phenylalanine:2-oxoglutarate aminotransferase | 2-oxoglutarate + D-phenylalanine zwitterion <-> keto-phenylpyruvate + D-glutamate | intracellular | 2.6.1.21 | SAUSA300_1696 | -
MNXR7121_i: L-phenylalanine:NAD+ oxidoreductase (deaminating) | H2O + NAD(+) + L-phenylalanine <-> H(+) + NADH(2-) + NH4(+) + keto-phenylpyruvate | intracellular | 1.4.1.20, 1.4.1.9 | SAUSA300_0708 or SAUSA300_2610 | -
MNXR353_i: acetaldehyde:NAD+ oxidoreductase (CoA-acetylating) | H(+) + NADH(2-) + acetyl-CoA(4-) <-> CoA + acetaldehyde + NAD(+) | intracellular | 1.2.1.10 | SAUSA300_0151 | -
MNXR10200_i: L-Phenylalanine:oxygen oxidoreductase (deaminating) | H2O + dioxygen + L-phenylalanine <-> NH4(+) + keto-phenylpyruvate + hydrogen peroxide | intracellular | 1.4.3.2 | SAUSA300_0708 or SAUSA300_2610 | -
MNXR8072_i: L-phenylalanine:pyruvate aminotransferase | pyruvate + L-phenylalanine <-> keto-phenylpyruvate + L-alanine zwitterion | intracellular | 2.6.1.58 | SAUSA300_0708 or SAUSA300_2610 | -
MNXR209_i: Succinyl-CoA:acetyl-CoA C-acyltransferase | CoA + 3-oxoadipyl-CoA(5-) <-> acetyl-CoA(4-) + succinyl-CoA(5-) | intracellular | 2.3.1.-, 2.3.1.16, 2.3.1.174 | SAUSA300_0225 | -